One subsystem of filtered-Reactions.tbl (DriesClose/Validation-PaRMMoSaHN), a genome-scale metabolic model of an organism or community that the file does not name: 4 reactions and 1 gene.

- NADPH + 3 O2 + 2 L-Arginine -> 2 H2O + H+ + NADP + 2 Citrulline + 2 NO in the cytosol. L-Arginine,NADPH:oxygen oxidoreductase (nitric-oxide-forming) (EC 1.14.13.39), encoded by KDHFCO_01210.
- H+ + NADPH + O2 + L-Arginine -> H2O + NADP + N-(omega)-Hydroxyarginine in the cytosol. L-Arginine,NADPH:oxygen oxidoreductase (N-(omega)-hydroxyarginine-forming) (EC 1.14.13.39), encoded by KDHFCO_01210. MetaNetX MNXR106582.
- NADPH + 2 O2 + 2 N-(omega)-Hydroxyarginine -> 2 H2O + H+ + NADP + 2 Citrulline + 2 NO in the cytosol. N-(omega)-Hydroxyarginine,NADPH:oxygen oxidoreductase (EC 1.14.13.39), encoded by KDHFCO_01210.
- H+ + 3 NADPH + 4 O2 + 2 L-Arginine -> 4 H2O + 3 NADP + 2 Citrulline + 2 NO in the cytosol. L-Arginine,NADPH:oxygen oxidoreductase (nitric-oxide-forming) (EC 1.14.13.39), encoded by KDHFCO_01210.

Subsystem: nitric oxide biosynthesis I (plants)